A KEGG organism pathway
Organism: Diaphorobacter sp. JS3051 (Prokaryotes > Bacteria > Betaproteobacteria > Diaphorobacter)
Derived from the reference map by orthology, which does not show that the pathway is active here.
Only part of this genome's gene assignments is listed here.

Reaction sequence 1
(1) Acetyl-[acyl-carrier protein] + Malonyl-[acyl-carrier protein] => Acetoacetyl-[acp]. Acetyl-[acyl-carrier protein] + Malonyl-[acyl-carrier protein] <=> Acetoacetyl-[acp] + CO2 + Acyl-carrier protein (R04355, EC 2.3.1.41). Catalysed by 3-oxoacyl-[acyl-carrier-protein] synthase I: fabB (I3K84_10400).
(2) Acetoacetyl-[acp] <=> (3R)-3-Hydroxybutanoyl-[acyl-carrier protein]. (3R)-3-Hydroxybutanoyl-[acyl-carrier protein] + NADP+ <=> Acetoacetyl-[acp] + NADPH + H+ (R04533, EC 1.1.1.100). Catalysed by 3-oxoacyl-[acyl-carrier protein] reductase: I3K84_07665.
(3) (3R)-3-Hydroxybutanoyl-[acyl-carrier protein] <=> But-2-enoyl-[acyl-carrier protein]. (3R)-3-Hydroxybutanoyl-[acyl-carrier protein] <=> But-2-enoyl-[acyl-carrier protein] + H2O (R04428, EC 4.2.1.59). Catalysed by 3-hydroxyacyl-[acyl-carrier protein] dehydratase / trans-2-decenoyl-[acyl-carrier protein] isomerase: fabA (I3K84_10405); 3-hydroxyacyl-[acyl-carrier-protein] dehydratase: fabZ (I3K84_06390).
(4) But-2-enoyl-[acyl-carrier protein] <=> Butyryl-[acp]. Butyryl-[acp] + NAD+ <=> But-2-enoyl-[acyl-carrier protein] + NADH + H+ (R04429, EC 1.3.1.9). Catalysed by enoyl-[acyl-carrier protein] reductase I: fabI (I3K84_02985). Alternatively: Butyryl-[acp] + NADP+ <=> But-2-enoyl-[acyl-carrier protein] + NADPH + H+ (R04430, EC 1.3.1.10). Catalysed by enoyl-[acyl-carrier protein] reductase I: fabI.
(5) Butyryl-[acp] + Malonyl-[acyl-carrier protein] => 3-Oxohexanoyl-[acp]. Butyryl-[acp] + Malonyl-[acyl-carrier protein] <=> 3-Oxohexanoyl-[acp] + CO2 + Acyl-carrier protein (R04952, EC 2.3.1.41). Catalysed by 3-oxoacyl-[acyl-carrier-protein] synthase I: fabB.
(6) 3-Oxohexanoyl-[acp] <=> (3R)-3-Hydroxyhexanoyl-[acyl-carrier protein]. (3R)-3-Hydroxyhexanoyl-[acyl-carrier protein] + NADP+ <=> 3-Oxohexanoyl-[acp] + NADPH + H+ (R04953, EC 1.1.1.100). Catalysed by 3-oxoacyl-[acyl-carrier protein] reductase: I3K84_07665.
(7) (3R)-3-Hydroxyhexanoyl-[acyl-carrier protein] <=> trans-Hex-2-enoyl-[acp]. (3R)-3-Hydroxyhexanoyl-[acyl-carrier protein] <=> trans-Hex-2-enoyl-[acp] + H2O (R04954, EC 4.2.1.59). Catalysed by 3-hydroxyacyl-[acyl-carrier protein] dehydratase / trans-2-decenoyl-[acyl-carrier protein] isomerase: fabA; 3-hydroxyacyl-[acyl-carrier-protein] dehydratase: fabZ.
(8) trans-Hex-2-enoyl-[acp] <=> Hexanoyl-[acp]. Hexanoyl-[acp] + NAD+ <=> trans-Hex-2-enoyl-[acp] + NADH + H+ (R04955, EC 1.3.1.9). Catalysed by enoyl-[acyl-carrier protein] reductase I: fabI. Alternatively: Hexanoyl-[acp] + NADP+ <=> trans-Hex-2-enoyl-[acp] + NADPH + H+ (R04956, EC 1.3.1.10). Catalysed by enoyl-[acyl-carrier protein] reductase I: fabI.
(9) Hexanoyl-[acp] + Malonyl-[acyl-carrier protein] => 3-Oxooctanoyl-[acp]. Hexanoyl-[acp] + Malonyl-[acyl-carrier protein] <=> 3-Oxooctanoyl-[acp] + CO2 + Acyl-carrier protein (R04957, EC 2.3.1.41). Catalysed by 3-oxoacyl-[acyl-carrier-protein] synthase I: fabB.
(10) 3-Oxooctanoyl-[acp] <=> (3R)-3-Hydroxyoctanoyl-[acyl-carrier protein]. (3R)-3-Hydroxyoctanoyl-[acyl-carrier protein] + NADP+ <=> 3-Oxooctanoyl-[acp] + NADPH + H+ (R04536, EC 1.1.1.100). Catalysed by 3-oxoacyl-[acyl-carrier protein] reductase: I3K84_07665.
(11) (3R)-3-Hydroxyoctanoyl-[acyl-carrier protein] <=> trans-Oct-2-enoyl-[acp]. (3R)-3-Hydroxyoctanoyl-[acyl-carrier protein] <=> trans-Oct-2-enoyl-[acp] + H2O (R04537, EC 4.2.1.59). Catalysed by 3-hydroxyacyl-[acyl-carrier protein] dehydratase / trans-2-decenoyl-[acyl-carrier protein] isomerase: fabA; 3-hydroxyacyl-[acyl-carrier-protein] dehydratase: fabZ.
(12) trans-Oct-2-enoyl-[acp] <=> Octanoyl-[acp]. Octanoyl-[acp] + NAD+ <=> trans-Oct-2-enoyl-[acp] + NADH + H+ (R04958, EC 1.3.1.9). Catalysed by enoyl-[acyl-carrier protein] reductase I: fabI. Alternatively: Octanoyl-[acp] + NADP+ <=> trans-Oct-2-enoyl-[acp] + NADPH + H+ (R04959, EC 1.3.1.10). Catalysed by enoyl-[acyl-carrier protein] reductase I: fabI.
(13) Octanoyl-[acp] + Malonyl-[acyl-carrier protein] => 3-Oxodecanoyl-[acp]. Octanoyl-[acp] + Malonyl-[acyl-carrier protein] <=> 3-Oxodecanoyl-[acp] + CO2 + Acyl-carrier protein (R04960, EC 2.3.1.41). Catalysed by 3-oxoacyl-[acyl-carrier-protein] synthase I: fabB.
(14) 3-Oxodecanoyl-[acp] <=> (3R)-3-Hydroxydecanoyl-[acyl-carrier protein]. (3R)-3-Hydroxydecanoyl-[acyl-carrier protein] + NADP+ <=> 3-Oxodecanoyl-[acp] + NADPH (R04534, EC 1.1.1.100). Catalysed by 3-oxoacyl-[acyl-carrier protein] reductase: I3K84_07665.
(15) (3R)-3-Hydroxydecanoyl-[acyl-carrier protein] <=> trans-Dec-2-enoyl-[acp]. (3R)-3-Hydroxydecanoyl-[acyl-carrier protein] <=> trans-Dec-2-enoyl-[acp] + H2O (R04535, EC 4.2.1.59). Catalysed by 3-hydroxyacyl-[acyl-carrier protein] dehydratase / trans-2-decenoyl-[acyl-carrier protein] isomerase: fabA; 3-hydroxyacyl-[acyl-carrier-protein] dehydratase: fabZ.
(16) trans-Dec-2-enoyl-[acp] <=> Decanoyl-[acp]. Decanoyl-[acp] + NAD+ <=> trans-Dec-2-enoyl-[acp] + NADH + H+ (R04961, EC 1.3.1.9). Catalysed by enoyl-[acyl-carrier protein] reductase I: fabI. Alternatively: Decanoyl-[acp] + NADP+ <=> trans-Dec-2-enoyl-[acp] + NADPH + H+ (R04962, EC 1.3.1.10). Catalysed by enoyl-[acyl-carrier protein] reductase I: fabI.
(17) Decanoyl-[acp] + Malonyl-[acyl-carrier protein] => 3-Oxododecanoyl-[acp]. Decanoyl-[acp] + Malonyl-[acyl-carrier protein] <=> 3-Oxododecanoyl-[acp] + CO2 + Acyl-carrier protein (R04963, EC 2.3.1.41). Catalysed by 3-oxoacyl-[acyl-carrier-protein] synthase I: fabB.
(18) 3-Oxododecanoyl-[acp] <=> (3R)-3-Hydroxydodecanoyl-[acyl-carrier protein]. (3R)-3-Hydroxydodecanoyl-[acyl-carrier protein] + NADP+ <=> 3-Oxododecanoyl-[acp] + NADPH + H+ (R04964, EC 1.1.1.100). Catalysed by 3-oxoacyl-[acyl-carrier protein] reductase: I3K84_07665.
(19) (3R)-3-Hydroxydodecanoyl-[acyl-carrier protein] <=> trans-Dodec-2-enoyl-[acp]. (3R)-3-Hydroxydodecanoyl-[acyl-carrier protein] <=> trans-Dodec-2-enoyl-[acp] + H2O (R04965, EC 4.2.1.59). Catalysed by 3-hydroxyacyl-[acyl-carrier protein] dehydratase / trans-2-decenoyl-[acyl-carrier protein] isomerase: fabA; 3-hydroxyacyl-[acyl-carrier-protein] dehydratase: fabZ.
(20) trans-Dodec-2-enoyl-[acp] <=> Dodecanoyl-[acyl-carrier protein]. Dodecanoyl-[acyl-carrier protein] + NAD+ <=> trans-Dodec-2-enoyl-[acp] + NADH + H+ (R04724, EC 1.3.1.9). Catalysed by enoyl-[acyl-carrier protein] reductase I: fabI. Alternatively: Dodecanoyl-[acyl-carrier protein] + NADP+ <=> trans-Dodec-2-enoyl-[acp] + NADPH + H+ (R04725, EC 1.3.1.10). Catalysed by enoyl-[acyl-carrier protein] reductase I: fabI.
(21) Dodecanoyl-[acyl-carrier protein] + Malonyl-[acyl-carrier protein] => 3-Oxotetradecanoyl-[acp]. Dodecanoyl-[acyl-carrier protein] + Malonyl-[acyl-carrier protein] <=> 3-Oxotetradecanoyl-[acp] + CO2 + Acyl-carrier protein (R04726, EC 2.3.1.41). Catalysed by 3-oxoacyl-[acyl-carrier-protein] synthase I: fabB.
(22) 3-Oxotetradecanoyl-[acp] <=> (3R)-3-Hydroxytetradecanoyl-[acyl-carrier protein]. (3R)-3-Hydroxytetradecanoyl-[acyl-carrier protein] + NADP+ <=> 3-Oxotetradecanoyl-[acp] + NADPH + H+ (R04566, EC 1.1.1.100). Catalysed by 3-oxoacyl-[acyl-carrier protein] reductase: I3K84_07665.
(23) (3R)-3-Hydroxytetradecanoyl-[acyl-carrier protein] <=> trans-Tetradec-2-enoyl-[acp]. (3R)-3-Hydroxytetradecanoyl-[acyl-carrier protein] <=> trans-Tetradec-2-enoyl-[acp] + H2O (R04568, EC 4.2.1.59). Catalysed by 3-hydroxyacyl-[acyl-carrier protein] dehydratase / trans-2-decenoyl-[acyl-carrier protein] isomerase: fabA; 3-hydroxyacyl-[acyl-carrier-protein] dehydratase: fabZ.
(24) trans-Tetradec-2-enoyl-[acp] <=> Tetradecanoyl-[acp]. Tetradecanoyl-[acp] + NAD+ <=> trans-Tetradec-2-enoyl-[acp] + NADH + H+ (R04966, EC 1.3.1.9). Catalysed by enoyl-[acyl-carrier protein] reductase I: fabI. Alternatively: Tetradecanoyl-[acp] + NADP+ <=> trans-Tetradec-2-enoyl-[acp] + NADPH + H+ (R04967, EC 1.3.1.10). Catalysed by enoyl-[acyl-carrier protein] reductase I: fabI.
(25) Tetradecanoyl-[acp] + Malonyl-[acyl-carrier protein] => 3-Oxohexadecanoyl-[acp]. Tetradecanoyl-[acp] + Malonyl-[acyl-carrier protein] <=> 3-Oxohexadecanoyl-[acp] + CO2 + Acyl-carrier protein (R04968, EC 2.3.1.41). Catalysed by 3-oxoacyl-[acyl-carrier-protein] synthase I: fabB.
(26) 3-Oxohexadecanoyl-[acp] <=> (3R)-3-Hydroxypalmitoyl-[acyl-carrier protein]. (3R)-3-Hydroxypalmitoyl-[acyl-carrier protein] + NADP+ <=> 3-Oxohexadecanoyl-[acp] + NADPH + H+ (R04543, EC 1.1.1.100). Catalysed by 3-oxoacyl-[acyl-carrier protein] reductase: I3K84_07665.
(27) (3R)-3-Hydroxypalmitoyl-[acyl-carrier protein] <=> trans-Hexadec-2-enoyl-[acp]. (3R)-3-Hydroxypalmitoyl-[acyl-carrier protein] <=> trans-Hexadec-2-enoyl-[acp] + H2O (R04544, EC 4.2.1.59). Catalysed by 3-hydroxyacyl-[acyl-carrier protein] dehydratase / trans-2-decenoyl-[acyl-carrier protein] isomerase: fabA; 3-hydroxyacyl-[acyl-carrier-protein] dehydratase: fabZ.
(28) trans-Hexadec-2-enoyl-[acp] <=> Hexadecanoyl-[acp]. Hexadecanoyl-[acp] + NAD+ <=> trans-Hexadec-2-enoyl-[acp] + NADH + H+ (R04969, EC 1.3.1.9). Catalysed by enoyl-[acyl-carrier protein] reductase I: fabI. Alternatively: Hexadecanoyl-[acp] + NADP+ <=> trans-Hexadec-2-enoyl-[acp] + NADPH + H+ (R04970, EC 1.3.1.10). Catalysed by enoyl-[acyl-carrier protein] reductase I: fabI.

Further reactions
- Acetyl-CoA <=> Malonyl-CoA. ATP + Acetyl-CoA + HCO3- <=> ADP + Orthophosphate + Malonyl-CoA (R00742, EC 6.4.1.2). Catalysed by acetyl-CoA carboxylase, biotin carboxylase subunit: accC (I3K84_16400); acetyl-CoA carboxylase biotin carboxyl carrier protein: I3K84_16395.
- Malonyl-CoA => Malonyl-[acyl-carrier protein]. Malonyl-CoA + Acyl-carrier protein <=> CoA + Malonyl-[acyl-carrier protein] (R01626, EC 2.3.1.39). Catalysed by [acyl-carrier-protein] S-malonyltransferase: fabD (I3K84_06780).
- Hexadecanoic acid => Palmitoyl-CoA. ATP + Hexadecanoic acid + CoA <=> AMP + Palmitoyl-CoA + Diphosphate (R01280, EC 6.2.1.3). Catalysed by long-chain-fatty-acid---CoA ligase: I3K84_10455.
- Acyl-[acyl-carrier protein] + Malonyl-[acyl-carrier protein] => 3-Oxoacyl-[acyl-carrier protein]. Acyl-[acyl-carrier protein] + Malonyl-[acyl-carrier protein] <=> 3-Oxoacyl-[acyl-carrier protein] + CO2 + Acyl-carrier protein (R02768, EC 2.3.1.41). Catalysed by 3-oxoacyl-[acyl-carrier-protein] synthase I: fabB.
- 3-Oxoacyl-[acyl-carrier protein] <=> (3R)-3-Hydroxyacyl-[acyl-carrier protein]. (3R)-3-Hydroxyacyl-[acyl-carrier protein] + NADP+ <=> 3-Oxoacyl-[acyl-carrier protein] + NADPH + H+ (R02767, EC 1.1.1.100). Catalysed by 3-oxoacyl-[acyl-carrier protein] reductase: I3K84_07665.
- (3R)-3-Hydroxyacyl-[acyl-carrier protein] <=> trans-2,3-Dehydroacyl-[acyl-carrier protein]. (3R)-3-Hydroxyacyl-[acyl-carrier protein] <=> trans-2,3-Dehydroacyl-[acyl-carrier protein] + H2O (R10208, EC 4.2.1.59). Catalysed by 3-hydroxyacyl-[acyl-carrier protein] dehydratase / trans-2-decenoyl-[acyl-carrier protein] isomerase: fabA; 3-hydroxyacyl-[acyl-carrier-protein] dehydratase: fabZ.
- trans-2,3-Dehydroacyl-[acyl-carrier protein] <=> Acyl-[acyl-carrier protein]. Acyl-[acyl-carrier protein] + NAD+ <=> trans-2,3-Dehydroacyl-[acyl-carrier protein] + NADH + H+ (R01403, EC 1.3.1.9). Catalysed by enoyl-[acyl-carrier protein] reductase I: fabI.
- trans-2,3-Dehydroacyl-[acyl-carrier protein] <=> Acyl-[acyl-carrier protein]. Acyl-[acyl-carrier protein] + NADP+ <=> trans-2,3-Dehydroacyl-[acyl-carrier protein] + NADPH + H+ (R01404, EC 1.3.1.10). Catalysed by enoyl-[acyl-carrier protein] reductase I: fabI.
- Hexadecanoyl-[acp] + Malonyl-[acyl-carrier protein] => 3-Oxostearoyl-[acp]. Hexadecanoyl-[acp] + Malonyl-[acyl-carrier protein] <=> 3-Oxostearoyl-[acp] + Acyl-carrier protein + CO2 (R07762, EC 2.3.1.41). Catalysed by 3-oxoacyl-[acyl-carrier-protein] synthase I: fabB.
- 3-Oxostearoyl-[acp] <=> (3R)-3-Hydroxyoctadecanoyl-[acyl-carrier protein]. 3-Oxostearoyl-[acp] + NADPH + H+ <=> (3R)-3-Hydroxyoctadecanoyl-[acyl-carrier protein] + NADP+ (R07763, EC 1.1.1.100). Catalysed by 3-oxoacyl-[acyl-carrier protein] reductase: I3K84_07665.
- (3R)-3-Hydroxyoctadecanoyl-[acyl-carrier protein] <=> (2E)-Octadecenoyl-[acp]. (3R)-3-Hydroxyoctadecanoyl-[acyl-carrier protein] <=> (2E)-Octadecenoyl-[acp] + H2O (R07764, EC 2.3.1.-, 4.2.1.-). Catalysed by 3-hydroxyacyl-[acyl-carrier-protein] dehydratase: fabZ.
- (2E)-Octadecenoyl-[acp] <=> Octadecanoyl-[acyl-carrier protein]. (2E)-Octadecenoyl-[acp] + NADH + H+ <=> Octadecanoyl-[acyl-carrier protein] + NAD+ (R07765, EC 1.3.1.9). Catalysed by enoyl-[acyl-carrier protein] reductase I: fabI.
- trans-Dec-2-enoyl-[acp] <=> cis-Dec-3-enoyl-[acp] (R07639, EC 5.3.3.14). Catalysed by 3-hydroxyacyl-[acyl-carrier protein] dehydratase / trans-2-decenoyl-[acyl-carrier protein] isomerase: fabA.
- Long-chain fatty acid => Long-chain acyl-CoA. ATP + Long-chain fatty acid + CoA <=> AMP + Diphosphate + Long-chain acyl-CoA (R00390, EC 6.2.1.3). Catalysed by long-chain-fatty-acid---CoA ligase: I3K84_10455.

The pathway described above: Fatty acid biosynthesis - Diaphorobacter sp. JS3051
KEGG pathway dis00061
Class: Metabolism > Lipid metabolism

Modules complete in this genome
- beta-Oxidation, acyl-CoA synthesis (M00086)
- Fatty acid biosynthesis, elongation (M00083)
